Pathway: Lysine biosynthesis - Shewanella baltica OS678
KEGG pathway sbt00300
Organism: Shewanella baltica OS678 (Prokaryotes > Bacteria > other Gammaproteobacteria > Shewanella)
The steps and any description are KEGG's general ones. This genome's genes are matched to them by orthology.
Class: Metabolism > Amino acid metabolism

Lysine biosynthesis, succinyl-DAP pathway, aspartate => lysine (module M00016, complete in this genome)
1. L-Aspartate => 4-Phospho-L-aspartate. ATP + L-Aspartate <=> ADP + 4-Phospho-L-aspartate (R00480, EC 2.7.2.4). Catalysed by aspartate kinase: Sbal678_3273, Sbal678_3870; bifunctional aspartokinase / homoserine dehydrogenase 1: Sbal678_1335; bifunctional aspartokinase / homoserine dehydrogenase 2: Sbal678_0569.
2. 4-Phospho-L-aspartate => L-Aspartate 4-semialdehyde. L-Aspartate 4-semialdehyde + Orthophosphate + NADP+ <=> 4-Phospho-L-aspartate + NADPH + H+ (R02291, EC 1.2.1.11). Catalysed by aspartate-semialdehyde dehydrogenase: Sbal678_2847.
3. L-Aspartate 4-semialdehyde => (2S,4S)-4-Hydroxy-2,3,4,5-tetrahydrodipicolinate. L-Aspartate 4-semialdehyde + Pyruvate <=> (2S,4S)-4-Hydroxy-2,3,4,5-tetrahydrodipicolinate + H2O (R10147, EC 4.3.3.7). Catalysed by 4-hydroxy-tetrahydrodipicolinate synthase: Sbal678_2670.
4. (2S,4S)-4-Hydroxy-2,3,4,5-tetrahydrodipicolinate => 2,3,4,5-Tetrahydrodipicolinate. 2,3,4,5-Tetrahydrodipicolinate + NAD+ + H2O <=> (2S,4S)-4-Hydroxy-2,3,4,5-tetrahydrodipicolinate + NADH + H+ (R04198, EC 1.17.1.8). Catalysed by 4-hydroxy-tetrahydrodipicolinate reductase: Sbal678_3546. Alternatively: 2,3,4,5-Tetrahydrodipicolinate + NADP+ + H2O <=> (2S,4S)-4-Hydroxy-2,3,4,5-tetrahydrodipicolinate + NADPH + H+ (R04199, EC 1.17.1.8). Catalysed by 4-hydroxy-tetrahydrodipicolinate reductase: Sbal678_3546.
5. 2,3,4,5-Tetrahydrodipicolinate => N-Succinyl-2-L-amino-6-oxoheptanedioate. Succinyl-CoA + 2,3,4,5-Tetrahydrodipicolinate + H2O <=> CoA + N-Succinyl-2-L-amino-6-oxoheptanedioate (R04365, EC 2.3.1.117). Catalysed by 2,3,4,5-tetrahydropyridine-2,6-dicarboxylate N-succinyltransferase: Sbal678_1514.
6. N-Succinyl-2-L-amino-6-oxoheptanedioate <=> N-Succinyl-LL-2,6-diaminoheptanedioate. N-Succinyl-LL-2,6-diaminoheptanedioate + 2-Oxoglutarate <=> N-Succinyl-2-L-amino-6-oxoheptanedioate + L-Glutamate (R04475, EC 2.6.1.17). Catalysed by acetylornithine/N-succinyldiaminopimelate aminotransferase: Sbal678_3910.
7. N-Succinyl-LL-2,6-diaminoheptanedioate => LL-2,6-Diaminoheptanedioate. N-Succinyl-LL-2,6-diaminoheptanedioate + H2O <=> Succinate + LL-2,6-Diaminoheptanedioate (R02734, EC 3.5.1.18). Catalysed by succinyl-diaminopimelate desuccinylase: Sbal678_2472.
8. LL-2,6-Diaminoheptanedioate <=> meso-2,6-Diaminoheptanedioate (R02735, EC 5.1.1.7). Catalysed by diaminopimelate epimerase: Sbal678_4122.
9. meso-2,6-Diaminoheptanedioate => L-Lysine. meso-2,6-Diaminoheptanedioate <=> L-Lysine + CO2 (R00451, EC 4.1.1.20). Catalysed by diaminopimelate decarboxylase: Sbal678_4123.

Further reactions
- meso-2,6-Diaminoheptanedioate => UDP-N-acetylmuramoyl-L-alanyl-gamma-D-glutamyl-meso-2,6-diaminopimelate. ATP + UDP-N-acetylmuramoyl-L-alanyl-D-glutamate + meso-2,6-Diaminoheptanedioate <=> ADP + Orthophosphate + UDP-N-acetylmuramoyl-L-alanyl-gamma-D-glutamyl-meso-2,6-diaminopimelate (R02788, EC 6.3.2.13). Catalysed by UDP-N-acetylmuramoyl-L-alanyl-D-glutamate--2,6-diaminopimelate ligase: Sbal678_0417.
- UDP-N-acetylmuramoyl-L-alanyl-gamma-D-glutamyl-meso-2,6-diaminopimelate => UDP-N-acetylmuramoyl-L-alanyl-D-glutamyl-6-carboxy-L-lysyl-D-alanyl-D-alanine. ATP + UDP-N-acetylmuramoyl-L-alanyl-gamma-D-glutamyl-meso-2,6-diaminopimelate + D-Alanyl-D-alanine <=> ADP + Orthophosphate + UDP-N-acetylmuramoyl-L-alanyl-D-glutamyl-6-carboxy-L-lysyl-D-alanyl-D-alanine (R04617, EC 6.3.2.10). Catalysed by UDP-N-acetylmuramoyl-tripeptide--D-alanyl-D-alanine ligase: Sbal678_0418.
- L-Homoserine <=> L-Aspartate 4-semialdehyde. L-Homoserine + NAD+ <=> L-Aspartate 4-semialdehyde + NADH + H+ (R01773, EC 1.1.1.3). Catalysed by bifunctional aspartokinase / homoserine dehydrogenase 1: Sbal678_1335; bifunctional aspartokinase / homoserine dehydrogenase 2: Sbal678_0569.
- L-Homoserine <=> L-Aspartate 4-semialdehyde. L-Homoserine + NADP+ <=> L-Aspartate 4-semialdehyde + NADPH + H+ (R01775, EC 1.1.1.3). Catalysed by bifunctional aspartokinase / homoserine dehydrogenase 1: Sbal678_1335; bifunctional aspartokinase / homoserine dehydrogenase 2: Sbal678_0569.

Modules complete in this genome
- Lysine biosynthesis, succinyl-DAP pathway, aspartate => lysine (M00016)
